A KEGG organism pathway
Organism: Francisella tularensis subsp. holarctica PHIT-FT049 (Prokaryotes > Bacteria > other Gammaproteobacteria > Francisella)
Genes are placed on KEGG's reference pathway by orthology. The organism may not use every step.

Reaction sequence 1 (genes listed for only part of it):
Step 1: CO2 + D-Ribulose 1,5-bisphosphate => 3-Phospho-D-glycerate. Reaction R00024. No gene is listed for this step.
Step 2: 3-Phospho-D-glycerate => 3-Phospho-D-glyceroyl phosphate. ATP + 3-Phospho-D-glycerate <=> ADP + 3-Phospho-D-glyceroyl phosphate (R01512, EC 2.7.2.3). Catalysed by phosphoglycerate kinase: X557_05945.
Step 3: 3-Phospho-D-glyceroyl phosphate => D-Glyceraldehyde 3-phosphate. D-Glyceraldehyde 3-phosphate + Orthophosphate + NAD+ <=> 3-Phospho-D-glyceroyl phosphate + NADH + H+ (R01061, EC 1.2.1.12). Catalysed by glyceraldehyde 3-phosphate dehydrogenase (phosphorylating): X557_05940.
Step 4: D-Glyceraldehyde 3-phosphate <=> Glycerone phosphate (R01015, EC 5.3.1.1). Catalysed by triosephosphate isomerase (TIM): X557_09180.
Step 5: D-Glyceraldehyde 3-phosphate + Glycerone phosphate => D-Fructose 1,6-bisphosphate. D-Fructose 1,6-bisphosphate <=> Glycerone phosphate + D-Glyceraldehyde 3-phosphate (R01068, EC 4.1.2.13). Catalysed by fructose-bisphosphate aldolase, class II: X557_05955.
Step 6: D-Fructose 1,6-bisphosphate => D-Fructose 6-phosphate. D-Fructose 1,6-bisphosphate + H2O <=> D-Fructose 6-phosphate + Orthophosphate (R00762, EC 3.1.3.11). Catalysed by fructose-1,6-bisphosphatase II: glpX (X557_08745).
Step 7: D-Fructose 6-phosphate + D-Glyceraldehyde 3-phosphate <=> D-Erythrose 4-phosphate + D-Xylulose 5-phosphate (R01067, EC 2.2.1.1). Catalysed by transketolase: X557_05935.
Step 8: D-Erythrose 4-phosphate + Glycerone phosphate => Sedoheptulose 1,7-bisphosphate. Sedoheptulose 1,7-bisphosphate <=> Glycerone phosphate + D-Erythrose 4-phosphate (R01829, EC 4.1.2.13). Catalysed by fructose-bisphosphate aldolase, class II: X557_05955.
Step 9: From the product of step 7: D-Erythrose 4-phosphate + D-Fructose 6-phosphate => Sedoheptulose 7-phosphate + D-Glyceraldehyde 3-phosphate. Sedoheptulose 7-phosphate + D-Glyceraldehyde 3-phosphate <=> D-Erythrose 4-phosphate + D-Fructose 6-phosphate (R08575, EC 2.2.1.2). Catalysed by transaldolase: X557_05740.
Step 10: From the product of step 8: Sedoheptulose 1,7-bisphosphate => Sedoheptulose 7-phosphate. Reaction R01845. No gene is listed for this step.
Step 11: Sedoheptulose 7-phosphate + D-Glyceraldehyde 3-phosphate <=> D-Ribose 5-phosphate + D-Xylulose 5-phosphate (R01641, EC 2.2.1.1). Catalysed by transketolase: X557_05935.
Step 12: D-Ribose 5-phosphate <=> D-Ribulose 5-phosphate (R01056, EC 5.3.1.6). Catalysed by ribose 5-phosphate isomerase A: X557_03955.
Step 13: From the product of step 11: D-Xylulose 5-phosphate => D-Ribulose 5-phosphate. D-Ribulose 5-phosphate <=> D-Xylulose 5-phosphate (R01529, EC 5.1.3.1). Catalysed by ribulose-phosphate 3-epimerase: X557_07425.
Step 14: D-Ribulose 5-phosphate => D-Ribulose 1,5-bisphosphate. Reaction R01523. No gene is listed for this step.

Further reactions:
Oxaloacetate => (S)-Malate. (S)-Malate + NAD+ <=> Oxaloacetate + NADH + H+ (R00342, EC 1.1.1.37). Catalysed by malate dehydrogenase: X557_05150.
Pyruvate => Phosphoenolpyruvate. ATP + Pyruvate + Orthophosphate <=> AMP + Phosphoenolpyruvate + Diphosphate (R00206, EC 2.7.9.1). Catalysed by pyruvate, orthophosphate dikinase: X557_00695.
Oxaloacetate => Phosphoenolpyruvate. ATP + Oxaloacetate <=> ADP + Phosphoenolpyruvate + CO2 (R00341, EC 4.1.1.49). Catalysed by phosphoenolpyruvate carboxykinase (ATP): X557_08315.

This pathway is Carbon fixation in photosynthetic organisms - Francisella tularensis subsp. holarctica PHIT-FT049.
KEGG pathway fto00710
Class: Metabolism > Energy metabolism
